One subsystem of 486.36 (emmamglass/PATHGENN), a genome-scale metabolic model of Neisseria lactamica: 5 reactions and 5 genes.
The model file names no subsystems; reactions are grouped by the subsystem or pathway that their identifiers have in BiGG, VMH, KEGG or MetaCyc, so a group may be only a fragment of its pathway.
Gene identifiers with a prefix, such as nla:NLA_9920, appear to be sequence matches in KEGG and can belong to other species.

1. Phosphoadenylyl-Sulfate Reductase (Thioredoxin), EC 1.8.4.8
   3-phosphoadenylylsulfate + trdrd <=> Adenosine 3-5-bisphosphate + H+ + Sulfite + trdox  (cytosol)
   Genes: nla:NLA_9920 or mthm:FZP57_04195

2. thiosulfate:cyanide sulfurtranserase, EC 2.8.1.1
   HCN + H2S2O3 <=> Thiocyanate + H+ + Sulfite  (cytosol)
   Genes: bri:FDF13_08965

3. thiosulfate:6-decylubiquinone oxidoreductase, EC 1.8.5.2
   Decylubiquinone + 2 H2S2O3 <=> Decylubiquinol + Tetrathionate  (cytosol)
   Genes: sclf:BB341_10115

4. L-Homocysteine Hydrogen-Sulfide-Lyase (Deaminating; 2-Oxobutanoate-Forming), EC 4.4.1.2
   H2O + Homocysteine => NH3 + H+ + 2-Oxobutyrate + H2S  (cytosol)

5. hydrogen-sulfide:flavocytochrome c oxidoreductase, EC 1.8.2.3
   2 Cytochrome c3+ + H2S <=> S + H+ + 2 Cytochrome c2+  (cytosol)
   Genes: azd:CDA09_01115

Subsystem: Sulfur metabolism